One subsystem of Reduced_model_CF_ZeLa_P8_Bio147 (LewisLabUCSD/iCHO3K), a genome-scale metabolic model of an organism or community that the file does not name: 30 reactions and 36 genes.

- 2-oxoglutarate + 3-hydroxy-l-kynurenine -> l-glutamate(1-) + 4-(2-amino-3-hydroxyphenyl)-2,4-dioxobutanoate in the mitochondrion. 3-Hydroxy-L-kynurenine:2-oxoglutarate aminotransferase (EC 2.6.1.7), encoded by Got2 or LOC100771752 or Kyat3 or Kyat1.
- 4-(2-amino-3-hydroxyphenyl)-2,4-dioxobutanoate <-> h2o + xanthurenic acid in the mitochondrion. Spontaneous reaction, no gene assigned.
- 2-oxoglutarate + 3-hydroxy-l-kynurenine <-> h2o + l-glutamate(1-) + xanthurenic acid in the mitochondrion. Kynurenine-Oxoglutarate Transaminase, encoded by Aadat.
- 2-oxoglutarate + l-kynurenine <-> h2o + l-glutamate(1-) + kynurenate in the mitochondrion. Kynurenine-Oxoglutarate Transaminase, encoded by Kyat3 or Kyat1.
- 4-(2-aminophenyl)-2,4-dioxobutanoate <-> h2o + kynurenate in the mitochondrion. 4-(2-Aminophenyl)-2,4-dioxobutanoate dehydratase (mitochondrial), no gene assigned.
- 2 acetyl-coa <-> CoA + acetoacetyl-coa in the cytosol. acetyl-CoA C-acetyltransferase (EC 2.3.1.9), encoded by LOC100760000 or LOC103163371.
- 2 acetyl-coa <-> CoA + acetoacetyl-coa in the mitochondrion. acetyl-CoA C-acetyltransferase, mitochondrial, encoded by (Hadha and Hadhb) or Acat1 or LOC103163371.
- H+ + NADH + acetoacetyl-coa <-> NAD+ + (s)-3-hydroxybutanoyl-coa in the mitochondrion. 3-hydroxyacyl-CoA dehydrogenase (acetoacetyl-CoA) (mitochondria) (EC 1.1.1.35), encoded by Hsd17b10 or Hadh or (Hadha and Hadhb).
- (s)-3-hydroxybutanoyl-coa <-> h2o + crotonoyl-coa in the mitochondrion. 3-hydroxyacyl-CoA dehydratase (3-hydroxybutanoyl-CoA) (mitochondria) (EC 4.2.1.150, 4.2.1.17, 4.2.1.55), encoded by Auh or (Hadha and Hadhb) or Echs1.
- H+ + ubiquinone-10 + glutaryl coenzyme a <-> co2 + ubiquinol-10 + crotonoyl-coa in the mitochondrion. Glutaryl Coenzyme A: (Acceptor) 2, 3-Oxidoreductase (Decarboxylating), encoded by Gcdh.
- H+ + FAD + glutaryl coenzyme a -> co2 + FADH2 + crotonoyl-coa in the mitochondrion. glutaryl-CoA dehydrogenase (mitochondria) (EC 1.3.8.6, 1.3.99.7), encoded by Gcdh.
- H+ + NADH + acetoacetyl-coa <-> NAD+ + (s)-3-hydroxybutanoyl-coa in the peroxisome. 3-hydroxyacyl-CoA dehydrogenase (acetoacetyl-CoA) (peroxisome) (EC 1.1.1.35), encoded by Ehhadh or Hsd17b4.
- (s)-3-hydroxybutanoyl-coa <-> h2o + crotonoyl-coa in the peroxisome. 3-hydroxyacyl-CoA dehydratase (3-hydroxybutanoyl-CoA) (perioxisome) (EC 4.2.1.150, 4.2.1.17, 4.2.1.55), encoded by Ehhadh or Hsd17b4 or Ech1.
- 2-oxoglutarate + l-kynurenine -> l-glutamate(1-) + 4-(2-aminophenyl)-2,4-dioxobutanoate in the mitochondrion. L-Kynurenine:2-oxoglutarate aminotransferase, mitochondrial (EC 2.6.1.7), encoded by Got2 or LOC100771752 or Kyat3 or Kyat1.
- NADP+ + 5-hydroxytryptophol <-> H+ + NADPH + 5-hydroxyindoleacetaldehyde in the cytosol. RE1711, no gene assigned.
- h2o + o2 + 5-hydroxyindoleacetaldehyde -> H+ + hydrogen peroxide + 5-hydroxyindoleacetate in the cytosol. 5-Hydroxyindoleacetaldehyde:oxygen oxidoreductase (EC 1.2.3.1), encoded by LOC100759157 or LOC100760212 or LOC100765484 or LOC113830655 or LOC100760504.
- h2o + NAD+ + 5-hydroxyindoleacetaldehyde <-> 2 H+ + NADH + 5-hydroxyindoleacetate in the cytosol. 5-Hydroxyindoleacetaldehyde:NAD+ oxidoreductase Tryptophan metabolism EC:1.2.1.3, encoded by Aldh7a1 or LOC100757658 or Aldh1b1.
- NAD+ + 5-hydroxytryptophol <-> H+ + NADH + 5-hydroxyindoleacetaldehyde in the cytosol. RE1711 (EC 1.1.1.1), encoded by LOC100767633 or LOC100773005 or LOC100756617.
- o2 + l-tryptophan -> l formylkynurenine c11h12n2o4 in the cytosol. L-Tryptophan:oxygen 2,3-oxidoreductase (decyclizing) (EC 1.13.11.11, 1.13.11.52), encoded by Tdo2 or Ido2 or Ido1.
- h2o + l formylkynurenine c11h12n2o4 -> H+ + formate + l-kynurenine in the cytosol. N-Formyl-L-kynurenine amidohydrolase (EC 3.5.1.9), encoded by Afmid.
- H+ + o2 + NADPH + l-kynurenine -> h2o + NADP+ + 3 hydroxy l kynurenine c10h12n2o4 in the cytosol. kynurenine 3-monooxygenase (EC 1.14.13.9), encoded by Kmo.
- 2-oxoglutarate + 3 hydroxy l kynurenine c10h12n2o4 -> l-glutamate(1-) + 4-(2-amino-3-hydroxyphenyl)-2,4-dioxobutanoate in the cytosol. 3-Hydroxy-L-kynurenine:2-oxoglutarate aminotransferase (EC 2.6.1.7), encoded by Aadat or Kyat1.
- 4-(2-amino-3-hydroxyphenyl)-2,4-dioxobutanoate <-> h2o + xanthurenic acid in the cytosol. Spontaneous reaction, no gene assigned.
- 2-oxoglutarate + 3 hydroxy l kynurenine c10h12n2o4 <-> h2o + l-glutamate(1-) + xanthurenic acid in the cytosol. Kynurenine-Oxoglutarate Transaminase, encoded by Kyat1 or Kyat3 or LOC100771752.
- 2-oxoglutarate + l-kynurenine <-> h2o + l-glutamate(1-) + 4-hydroxy-2-quinolinecarboxylic acid in the cytosol. Kynurenine-Oxoglutarate Transaminase, encoded by Kyat1 or Kyat3 or LOC100771752.
- 4-(2-aminophenyl)-2,4-dioxobutanoate <-> h2o + 4-hydroxy-2-quinolinecarboxylic acid in the cytosol. 4-(2-Aminophenyl)-2,4-dioxobutanoate dehydratase, no gene assigned.
- h2o + 3 hydroxy l kynurenine c10h12n2o4 -> l-alanine + 3 hydroxyanthranilate c7h7no3 in the cytosol. 3-Hydroxy-L-kynurenine hydrolase (EC 3.7.1.3), encoded by LOC100771448.
- o2 + 3 hydroxyanthranilate c7h7no3 -> H+ + 2 amino 3 carboxymuconate semialdehyde c7h6no5 in the cytosol. 3-hydroxyanthranilate 3,4-dioxygenase (EC 1.13.11.6), encoded by Haao.
- 2 amino 3 carboxymuconate semialdehyde c7h6no5 -> H+ + h2o + quinolinic acid in the cytosol. Quinolinate Synthase (Eukaryotic), no gene assigned.
- 2-oxoglutarate + l-kynurenine -> l-glutamate(1-) + 4-(2-aminophenyl)-2,4-dioxobutanoate in the cytosol. L-Kynurenine:2-oxoglutarate aminotransferase (EC 2.6.1.7), encoded by Aadat or Kyat1.

Subsystem: TRYPTOPHAN METABOLISM